Ascorbate and aldarate metabolism - Pseudoalteromonas sp. KAN5
KEGG pathway pska00053
Organism: Pseudoalteromonas sp. KAN5 (Prokaryotes > Bacteria > other Gammaproteobacteria > Pseudoalteromonas)
The steps and any description are KEGG's general ones. This genome's genes are matched to them by orthology.
Only part of this genome's gene assignments is listed here.
Class: Metabolism > Carbohydrate metabolism

Reactions
* UDP-glucose => UDP-glucuronate. UDP-glucose + H2O + 2 NAD+ <=> UDP-glucuronate + 2 NADH + 2 H+ (R00286, EC 1.1.1.22). Catalysed by UDPglucose 6-dehydrogenase: KAN5_23920.
* L-Gulonate <=> L-Gulono-1,4-lactone. L-Gulono-1,4-lactone + H2O <=> L-Gulonate (R02933, EC 3.1.1.17). Catalysed by gluconolactonase: gnl (KAN5_14720).
